NT5022 (franciscozorrilla/melanie_screen_GEMs): Glutamate metabolism
Organism: an organism or community that the file does not name
5 reactions and 7 genes.
The model file names no subsystems; reactions are grouped by the subsystem or pathway that their identifiers have in BiGG, VMH, KEGG or MetaCyc, so a group may be only a fragment of its pathway.

1. Glutaminase, EC 6.3.5.5
   L-Glutamine + H2O -> L-Glutamate + Ammonium  (periplasm)
   Genes: NZ_CP028341_1_56

2. Glutamine synthetase, EC 6.3.1.2
   ATP + L-Glutamate + Ammonium -> ADP + L-Glutamine + H+ + Phosphate  (cytosol)
   Genes: NZ_CP028341_1_1121 and NZ_CP028341_1_1352

3. Glutamate synthase (NADPH), EC 1.4.1.13
   2-Oxoglutarate + L-Glutamine + H+ + Nicotinamide adenine dinucleotide phosphate - reduced -> 2 L-Glutamate + Nicotinamide adenine dinucleotide phosphate  (cytosol)
   Genes: NZ_CP028341_1_846 and NZ_CP028341_1_847

4. Glutamate Decarboxylase, EC 4.1.1.15
   L-Glutamate + H+ -> 4-Aminobutanoate + CO2  (cytosol)
   Genes: NZ_CP028341_1_1452

5. Glutamate dehydrogenase (NADP), EC 1.4.1.4
   L-Glutamate + H2O + Nicotinamide adenine dinucleotide phosphate <-> 2-Oxoglutarate + H+ + Nicotinamide adenine dinucleotide phosphate - reduced + Ammonium  (cytosol)
   Genes: NZ_CP028341_1_12

Genes: NZ_CP028341_1_1121, NZ_CP028341_1_1352, NZ_CP028341_1_1452, NZ_CP028341_1_12, NZ_CP028341_1_56, NZ_CP028341_1_846, NZ_CP028341_1_847